# Degradation of flavonoids - Pseudomonas putida KT2440
KEGG pathway ppu00946
Organism: Pseudomonas putida KT2440 (Prokaryotes > Bacteria > other Gammaproteobacteria > Pseudomonas)
Genes are placed on KEGG's reference pathway by orthology. The organism may not use every step.
Class: Metabolism > Biosynthesis of other secondary metabolites

Flavonoids are polyphenolic compounds with the C6-C3-C6 skeleton structure. Natural flavonoids, including their O-glycoside and C-glycoside forms, are synthesized as plant secondary metabolites and thus ubiquitously found in foods of plant origin. Because of the potential health benefits of dietary flavonoids, there has been much interest in characterizing the involvement of gut microbiome and identifying key metabolites and their interactions. For example, equol metabolized from soy products is known to have estrogenic activity.

## Reactions
- Naringenin <=> 5,7,8-Trihydroxy-2-(4-hydroxyphenyl)-2,3-dihydro-4H-chromen-4-one (R13074). Catalysed by naringenin degradation protein FdeD: PP_3198.
- 5,7,8-Trihydroxy-2-(4-hydroxyphenyl)-2,3-dihydro-4H-chromen-4-one <=> (2E,4E)-2,4-Dihydroxy-4-[6-(4-hydroxyphenyl)-2,4-dioxodihydro-2H-pyran-3(4H)-ylidene]but-2-enoate (R13075). Catalysed by naringenin degradation protein FdeC: PP_3197; naringenin degradation protein FdeH: PP_3204.
- (2E,4E)-2,4-Dihydroxy-4-[6-(4-hydroxyphenyl)-2,4-dioxodihydro-2H-pyran-3(4H)-ylidene]but-2-enoate => Oxaloacetate + 5-(4-Hydroxyphenyl)-3-oxovalero-delta-lactone. (2E,4E)-2,4-Dihydroxy-4-[6-(4-hydroxyphenyl)-2,4-dioxodihydro-2H-pyran-3(4H)-ylidene]but-2-enoate + H2O <=> 5-(4-Hydroxyphenyl)-3-oxovalero-delta-lactone + Oxaloacetate (R13076). Catalysed by naringenin degradation protein FdeJ: PP_3206.
- 5-(4-Hydroxyphenyl)-3-oxovalero-delta-lactone => 5-Hydroxy-5-(4-hydroxyphenyl)-3-oxopentanoate. 5-(4-Hydroxyphenyl)-3-oxovalero-delta-lactone + H2O <=> 5-Hydroxy-5-(4-hydroxyphenyl)-3-oxopentanoate (R13077). Catalysed by naringenin degradation protein FdeB: PP_3195.
- 5-Hydroxy-5-(4-hydroxyphenyl)-3-oxopentanoate => 4-Hydroxy-4-(4-hydroxyphenyl)-butan-2-one. 5-Hydroxy-5-(4-hydroxyphenyl)-3-oxopentanoate <=> 4-Hydroxy-4-(4-hydroxyphenyl)-butan-2-one + CO2 (R13078). Catalysed by naringenin degradation protein FdeI: PP_3205.
- 4-Hydroxy-4-(4-hydroxyphenyl)-butan-2-one => 4-Hydroxycinnamoylmethane. 4-Hydroxy-4-(4-hydroxyphenyl)-butan-2-one <=> 4-Hydroxycinnamoylmethane + H2O (R13079). Catalysed by naringenin degradation protein FdeI: PP_3205.
- Daidzin => Daidzein. Daidzin + H2O <=> Daidzein + beta-D-Glucose (R13051, EC 3.2.1.21). Catalysed by beta-glucosidase: bglX (PP_1403).
- Genistin => Genistein. Genistin + H2O <=> Genistein + beta-D-Glucose (R13052, EC 3.2.1.21). Catalysed by beta-glucosidase: bglX.
- Isoquercitrin => Quercetin. Isoquercitrin + H2O <=> Quercetin + beta-D-Glucose (R13065, EC 3.2.1.21). Catalysed by beta-glucosidase: bglX.
- Naringenin 7-O-beta-D-glucoside => Naringenin. Naringenin 7-O-beta-D-glucoside + H2O <=> Naringenin + beta-D-Glucose (R13081, EC 3.2.1.21). Catalysed by beta-glucosidase: bglX.
